Cardiolipin Biosynthesis CL(i-12:0/i-13:0/i-13:0/i-21:0) (SMP0051527, PW052435)

Organism: Homo sapiens
Category: Disease

Description:
Cardiolipin (CL) is an important component of the inner mitochondrial membrane where it constitutes about 20% of the total lipid composition. It is essential for the optimal function of numerous enzymes that are involved in mitochondrial energy metabolism. (Wikipedia) Cardiolipin biosynthesis occurs mainly in the mitochondria, but there also exists an alternative synthesis route for CDP-diacylglycerol that takes place in the endoplasmic reticulum. This second route may supplement this pathway. All membrane-localized enzymes are coloured dark green in the image. First, dihydroxyacetone phosphate (or glycerone phosphate) from glycolysis is used by the cytosolic enzyme glycerol-3-phosphate dehydrogenase [NAD(+)] to synthesize sn-glycerol 3-phosphate. Second, the mitochondrial outer membrane enzyme glycerol-3-phosphate acyltransferase esterifies an acyl-group to the sn-1 position of sn-glycerol 3-phosphate to form 1-acyl-sn-glycerol 3-phosphate (lysophosphatidic acid or LPA). Third, the enzyme 1-acyl-sn-glycerol-3-phosphate acyltransferase converts LPA into phosphatidic acid (PA or 1,2-diacyl-sn-glycerol 3-phosphate) by esterifying an acyl-group to the sn-2 position of the glycerol backbone. PA is then transferred to the inner mitochondrial membrane to continue cardiolipin synthesis. Fourth, magnesium-dependent phosphatidate cytidylyltransferase catalyzes the conversion of PA into CDP-diacylglycerol. Fifth, CDP-diacylglycerol--glycerol-3-phosphate 3-phosphatidyltransferase synthesizes phosphatidylglycerophosphate (PGP). Sixth, phosphatidylglycerophosphatase and protein-tyrosine phosphatase dephosphorylates PGP to form phosphatidylglycerol (PG). Last, cardiolipin synthase catalyzes the synthesis of cardiolipin by transferring a phosphatidyl group from a second CDP-diacylglycerol to PG. It requires a divalent metal cation cofactor. Newly synthesized cardiolipins undergo remodeling, a process carried out by the enzyme tafazzin. A mutated tafazzin gene disrupts this post-synthetic remodeling and causes Barth syndrome (BTHS), an X-linked human disease (PMID: 16973164). BTHS patients seem to lack acyl specificity and consequently, many potential cardiolipin species can exist (PMID: 16226238).

Proteins:
Phosphatidate cytidylyltransferase 2 (CDS2, O95674); Cardiolipin synthase (CRLS1, Q9UJA2); CDP-diacylglycerol--glycerol-3-phosphate 3-phosphatidyltransferase, mitochondrial (PGS1, Q32NB8); Glycerol-3-phosphate acyltransferase 1, mitochondrial (GPAM, Q9HCL2); Glycerol-3-phosphate dehydrogenase [NAD(+)], cytoplasmic (GPD1, P21695); Phosphatidylglycerophosphatase and protein-tyrosine phosphatase 1 (PTPMT1, Q8WUK0); 1-acyl-sn-glycerol-3-phosphate acyltransferase epsilon (AGPAT5, Q9NUQ2)

Metabolites:
CDP-DG(i-12:0/i-13:0); CDP-DG(i-13:0/i-21:0); CL(i-12:0/i-13:0/i-13:0/i-21:0); Coenzyme A; Cytidine monophosphate; Cytidine triphosphate; Dihydroxyacetone phosphate; Glycerol 3-phosphate; Hydrogen Ion; Isododecanoyl-CoA; Isotridecanoyl-CoA; LPA(i-12:0/0:0); NAD; NADH; PA(i-12:0/i-13:0); PG(i-12:0/i-13:0); PGP(i-12:0/i-13:0); Phosphate; Pyrophosphate; Water

Reactions:
1. NADH + Dihydroxyacetone phosphate + Hydrogen Ion => NAD + Glycerol 3-phosphate; catalyst: Glycerol-3-phosphate dehydrogenase [NAD(+)], cytoplasmic (GPD1)
2. Isododecanoyl-CoA + Glycerol 3-phosphate => Coenzyme A + LPA(i-12:0/0:0); catalyst: Glycerol-3-phosphate acyltransferase 1, mitochondrial (GPAM)
3. LPA(i-12:0/0:0) + Isotridecanoyl-CoA => PA(i-12:0/i-13:0) + Coenzyme A; catalyst: 1-acyl-sn-glycerol-3-phosphate acyltransferase epsilon (AGPAT5)
4. PA(i-12:0/i-13:0) + Cytidine triphosphate => Pyrophosphate + CDP-DG(i-12:0/i-13:0); catalyst: Phosphatidate cytidylyltransferase 2 (CDS2); EC 2.7.7.41
5. CDP-DG(i-12:0/i-13:0) + Glycerol 3-phosphate => Cytidine monophosphate + PGP(i-12:0/i-13:0); catalyst: CDP-diacylglycerol--glycerol-3-phosphate 3-phosphatidyltransferase, mitochondrial (PGS1); EC 2.7.8.5
6. Water + PGP(i-12:0/i-13:0) => PG(i-12:0/i-13:0) + Phosphate; catalyst: Phosphatidylglycerophosphatase and protein-tyrosine phosphatase 1 (PTPMT1)
7. CDP-DG(i-13:0/i-21:0) + PG(i-12:0/i-13:0) => Cytidine monophosphate + CL(i-12:0/i-13:0/i-13:0/i-21:0); catalyst: Cardiolipin synthase (CRLS1)

Linked pathways:
Glycolysis via Dihydroxyacetone phosphate

References:
PMID 16678169, PMID 21173190, PMID 22409430, PMID 18238778, PMID 16460752, PMID 24549054, PMID 7772607, PMID 14702039, PMID 17974005